One subsystem of modelPtHT (jdtibochab/sensitivityAnalysis), a genome-scale metabolic model of Phaeodactylum tricornutum CCAP 1055/1: 21 reactions and 20 genes.

- Chorismate <=> Prephenate in the cytosol. Chorismate mutase (EC 5.4.99.5), encoded by PHATRDRAFT_43277 or PHATRDRAFT_draft417.
- H+ + Prephenate => H2O + CO2 + Phenylpyruvate in the cytosol. Prephenate dehydratase (EC 4.2.1.51, 4.2.1.91), encoded by PHATRDRAFT_3267.
- 2-Oxoglutarate + L-Phenylalanine <=> L-Glutamate + Phenylpyruvate in the cytosol. Phenylalanine transaminase (EC 2.6.1.1, 2.6.1.5, 2.6.1.57), encoded by PHATRDRAFT_51609.
- NAD+ + Prephenate => NADH + CO2 + 3-(4-Hydroxyphenyl)pyruvate in the cytosol. Prephenate dehydrogenase (EC 1.3.1.12), no gene assigned.
- H2O + Phosphoenolpyruvate + D-Erythrose 4-phosphate => Phosphate + 2-Dehydro-3-deoxy-D-arabino-heptonate 7-phosphate in the chloroplast. 3-deoxy-7-phosphoheptulonate synthase (EC 2.5.1.54), encoded by AroA [PHATRDRAFT_24353].
- 2-Dehydro-3-deoxy-D-arabino-heptonate 7-phosphate => Phosphate + 3-Dehydroquinate in the chloroplast. 3-dehydroquinate synthase (EC 4.2.3.4), encoded by AroB [PHATRDRAFT_20809] or PHATRDRAFT_8772.
- 3-Dehydroquinate => H2O + 3-Dehydroshikimate in the chloroplast. 3-deydroquinate dehydratase (EC 4.2.1.10), encoded by PHATRDRAFT_7664.
- H+ + NADPH + 3-Dehydroshikimate <=> NADP+ + Shikimate in the chloroplast. Shikimate dehydrogenase (EC 1.1.1.25, 1.1.1.282), encoded by PHATRDRAFT_7664.
- ATP + Shikimate => H+ + ADP + Shikimate 5-phosphate in the chloroplast. Shikimate kinase (EC 2.7.1.71), encoded by PHATRDRAFT_6807.
- Phosphoenolpyruvate + Shikimate 5-phosphate <=> Phosphate + 5-O-(1-Carboxyvinyl)-3-phosphoshikimate in the chloroplast. 3-phosphoshikimate 1-carboxyvinyltransferase (EC 2.5.1.19), encoded by EPSPsy [PHATRDRAFT_18246].
- 5-O-(1-Carboxyvinyl)-3-phosphoshikimate => Phosphate + Chorismate in the chloroplast. Chorismate synthase (EC 4.2.3.5), encoded by PHATRDRAFT_43429.
- L-Glutamine + Chorismate <=> H+ + L-Glutamate + Pyruvate + Anthranilate in the chloroplast. Anthrnailate synthase (EC 4.1.3.27), encoded by PHATRDRAFT_17238.
- 5-Phospho-alpha-D-ribose 1-diphosphate + Anthranilate => Diphosphate + N-(5-Phospho-D-ribosyl)anthranilate in the cytosol. Anthranilate phosphoribosyltransferase (EC 2.4.2.18), encoded by PHATRDRAFT_14230 or PHATRDRAFT_28937.
- N-(5-Phospho-D-ribosyl)anthranilate <=> 1-(2-Carboxyphenylamino)-1-deoxy-D-ribulose 5-phosphate in the cytosol. Phosphoribosylanthranilate isomerase (irreversible) (EC 5.3.1.24), encoded by Phatr3_EG02372.
- H+ + 1-(2-Carboxyphenylamino)-1-deoxy-D-ribulose 5-phosphate <=> H2O + CO2 + C'-(3-Indolyl)-glycerol 3-phosphate in the cytosol. Indole-3-glycerol-phosphate synthase (EC 4.1.1.48), encoded by PHATRDRAFT_35057.
- L-Serine + C'-(3-Indolyl)-glycerol 3-phosphate => H2O + Glyceraldehyde 3-phosphate + L-Tryptophan in the cytosol. Tryptophan synthase (indoleglycerol phosphate) (EC 4.2.1.20), encoded by PHATRDRAFT_41702.
- C'-(3-Indolyl)-glycerol 3-phosphate => Glyceraldehyde 3-phosphate + Indole in the cytosol. Tryptophan synthase (indoleglycerol phosphate) (EC 4.1.2.8, 4.2.1.20), encoded by PHATRDRAFT_41702.
- L-Serine + Indole => H2O + L-Tryptophan in the cytosol. Tryptophan synthase (indole) (EC 4.2.1.122, 4.2.1.20), encoded by PHATRDRAFT_41702.
- L-Aspartate + Prephenate <=> Oxaloacetate + L-Arogenate in the chloroplast. Aspartate---prephenate aminotransferase, encoded by PHATRDRAFT_draft870.
- NADP+ + L-Arogenate => NADPH + CO2 + L-Tyrosine in the chloroplast. Arogenate dehydrogenase, encoded by PHATRDRAFT_43288.
- O2 + L-Phenylalanine + Tetrahydrobiopterin => L-Tyrosine + 4a-Hydroxytetrahydrobiopterin in the cytosol. Phenylalanine hydroxylase, encoded by PHATRDRAFT_13175.

Genes: PHATRDRAFT_43277, PHATRDRAFT_draft417, AroA, AroB, PHATRDRAFT_8772, PHATRDRAFT_43429, PHATRDRAFT_3267, EPSPsy, PHATRDRAFT_51609, PHATRDRAFT_14230, PHATRDRAFT_28937, PHATRDRAFT_41702, PHATRDRAFT_7664, PHATRDRAFT_6807, PHATRDRAFT_draft870, PHATRDRAFT_43288, PHATRDRAFT_13175, PHATRDRAFT_17238, Phatr3_EG02372, PHATRDRAFT_35057

Subsystem: Amino acid metabolism: Phenylalanine, Tyrosine, Tryptophan biosynthesis